645463.57 (emmamglass/PATHGENN): genome-scale metabolic model of Clostridioides difficile R20291
File 645463.57.sbml in the GitHub repository emmamglass/PATHGENN.

The model has 1147 reactions, 1214 metabolites and 1262 genes. Metabolites by compartment: cytosol 1167, extracellular 47.
The model file names no subsystems; reactions are grouped by the subsystem or pathway that their identifiers have in BiGG, VMH, KEGG or MetaCyc, so a group may be only a fragment of its pathway.

Subsystems (reactions, genes):
- Reactions with no subsystem: 97, 188
- Purine metabolism: 79, 112
- Pyrimidine metabolism: 64, 60
- Exchange and demand reactions: 48, 0
- Transport: 41, 0
- Porphyrin and chlorophyll metabolism: 40, 47
- Glycolysis / Gluconeogenesis: 33, 71
- Fatty acid biosynthesis: 33, 15
- Arginine and proline metabolism: 31, 51
- Cysteine and methionine metabolism: 27, 43
- Glycine, serine and threonine metabolism: 24, 36
- Alanine, aspartate and glutamate metabolism: 22, 40
- Phenylalanine, tyrosine and tryptophan biosynthesis: 20, 25
- Fructose and mannose metabolism: 19, 72
- Amino sugar and nucleotide sugar metabolism: 17, 25
- Starch and sucrose metabolism: 16, 35
- Nicotinate and nicotinamide metabolism: 16, 19
- Pentose phosphate pathway: 16, 33
- Valine, leucine and isoleucine biosynthesis: 16, 7
- One carbon pool by folate: 16, 13
- Methane metabolism: 15, 31
- Ubiquinone and other terpenoid-quinone biosynthesis: 15, 27
- Glycerophospholipid metabolism: 14, 20
- Phenylalanine metabolism: 13, 37
- Galactose metabolism: 13, 40
- Folate biosynthesis: 13, 16
- Pantothenate and CoA biosynthesis: 13, 13
- Histidine metabolism: 13, 21
- Terpenoid backbone biosynthesis: 12, 14
- Lysine biosynthesis: 12, 36
- Biosynthesis of unsaturated fatty acids: 11, 5
- Propanoate metabolism: 10, 17
- Riboflavin metabolism: 10, 15
- Pyruvate metabolism: 10, 26
- Vitamin B6 metabolism: 10, 4
- Thiamine metabolism: 9, 16
- Glyoxylate and dicarboxylate metabolism: 9, 17
- Tryptophan metabolism: 9, 10
- Butanoate metabolism: 8, 19
- Pentose and glucuronate interconversions: 8, 17
- Peptidoglycan biosynthesis: 8, 9
- Selenocompound metabolism: 8, 27
- Drug metabolism - other enzymes: 8, 14
- Fatty Acid Degradation: 8, 17
- Glutathione metabolism: 8, 9
- Chloroalkane and chloroalkene degradation: 8, 10
- Nitrogen metabolism: 7, 18
- Glycerolipid metabolism: 7, 14
- Chlorocyclohexane and chlorobenzene degradation: 7, 4
- Valine, leucine and isoleucine degradation: 7, 3
- Streptomycin biosynthesis: 6, 17
- Citrate cycle (TCA cycle): 6, 7
- Toluene degradation: 6, 4
- Glucosinolate biosynthesis: 6, 1
- Ascorbate and aldarate metabolism: 5, 14
- Benzoate degradation: 5, 9
- Cyanoamino acid metabolism: 5, 6
- D-Arginine and D-ornithine metabolism: 4, 4
- Lysine degradation: 4, 4
- Aminobenzoate degradation: 4, 8
- Phenylpropanoid biosynthesis: 4, 4
- Sulfur metabolism: 4, 6
- Monoterpenoid biosynthesis: 4, 1
- Lipopolysaccharide biosynthesis: 4, 4
- D-Glutamine and D-glutamate metabolism: 4, 5
- beta-Alanine metabolism: 4, 4
- D-Alanine metabolism: 3, 6
- Styrene degradation: 3, 6
- fatty acid beta-oxidation II (peroxisome): 3, 6
- Carbon fixation pathways in prokaryotes: 3, 3
- Fluorobenzoate degradation: 3, 3
- Taurine and hypotaurine metabolism: 3, 6
- Limonene and pinene degradation: 3, 4
- Lipoic acid metabolism: 3, 4
- Drug metabolism - cytochrome P450: 3, 2
- Sphingolipid metabolism: 3, 3
- Biotin metabolism: 3, 4
- Caprolactam degradation: 2, 4
- Butirosin and neomycin biosynthesis: 2, 4
- Inositol phosphate metabolism: 2, 3
- Tyrosine metabolism: 2, 7
- Phosphonate and phosphinate metabolism: 2, 2
- Carbon fixation in photosynthetic organisms: 2, 8
- molybdenum cofactor biosynthesis: 2, 8
- Synthesis and degradation of ketone bodies: 2, 2
- Naphthalene degradation: 2, 5
- Fatty acid elongation: 2, 5
- Arachidonic acid metabolism: 2, 1
- dTDP-3-acetamido-alpha-D-fucose biosynthesis: 2, 2
- S-methyl-5'-thioadenosine degradation III: 1, 5
- superpathway of (Kdo)2-lipid A biosynthesis: 1, 3
- vancomycin resistance I: 1, 1
- superpathway of seleno-compound metabolism: 1, 3
- N-Glycan biosynthesis: 1, 2
- glycerol degradation V: 1, 3
- pyruvate fermentation to acetate and lactate I: 1, 5
- superpathway of cytosolic glycolysis (plants), pyruvate dehydrogenase and TCA cycle: 1, 2
- citrate lyase activation: 1, 1
- Biosynthesis of ansamycins: 1, 6
- cyanate degradation: 1, 2
- nylon-6 oligomer degradation: 1, 1
- acetyl-CoA fermentation to butanoate II: 1, 1
- trehalose degradation I (low osmolarity): 1, 6
- C5-Branched dibasic acid metabolism: 1, 1
- Metabolism of xenobiotics by cytochrome P450: 1, 2
- Retinol metabolism: 1, 2
- Steroid degradation: 1, 1
- Carotenoid biosynthesis: 1, 1
- Biosynthesis of vancomycin group antibiotics: 1, 2
- Steroid hormone biosynthesis: 1, 1
- enterobacterial common antigen biosynthesis: 1, 1
- Xylene degradation: 1, 1
- Tropane, piperidine and pyridine alkaloid biosynthesis: 1, 2
- Biosynthesis of siderophore group nonribosomal peptides: 1, 1
- Geraniol degradation: 1, 1
- Biosynthesis of 12-, 14- and 16-membered macrolides: 1, 1
- Ether lipid metabolism: 1, 1
- Aminoacyl-tRNA biosynthesis: 1, 1
- oleoresin monoterpene volatiles biosynthesis: 1, 0
- iron reduction and absorption: 1, 0
- rubber biosynthesis: 1, 0
- L-methionine biosynthesis IV (archaea): 1, 0
- poly(ribitol phosphate) wall teichoic acid biosynthesis I (B. subtilis): 1, 0
- L-lysine biosynthesis I: 1, 0
- nitrate reduction I (denitrification): 1, 0
- assimilatory sulfate reduction II: 1, 0

Biomass reaction Biomass Reaction: 0.4 Protein biosynthesis + 0.15 RNA transcription + 0.05 DNA replication + 0.05 Lipid + 0.2 Cell Wall polymer + 0.2 Cofactor Pool + 20 H2O + 20 ATP => Biomass + 20 ADP + 20 Phosphate